A KEGG organism pathway
Organism: Vibrio cholerae O1 El Tor FJ147 (Prokaryotes > Bacteria > other Gammaproteobacteria > Vibrio)
Genes are placed on KEGG's reference pathway by orthology. The organism may not use every step.

## Reactions
  Benzoyl phosphate => Benzoate. Benzoyl phosphate + H2O <=> Benzoate + Orthophosphate (R01421, EC 3.6.1.7). Catalysed by acylphosphatase: IR04_12050.
  Phenol => 4-Hydroxybenzoate. 4-Hydroxybenzoate <=> Phenol + CO2 (R01238, EC 4.1.1.61). Catalysed by flavin prenyltransferase: IR04_17800.

Name of this pathway: Aminobenzoate degradation - Vibrio cholerae O1 El Tor FJ147
KEGG pathway vcf00627
Class: Metabolism > Xenobiotics biodegradation and metabolism
